# De Novo Triacylglycerol Biosynthesis TG(20:2(11Z,14Z)/15:0/20:4(8Z,11Z,14Z,17Z)) (SMP0034537, PW035439)

Organism: Homo sapiens
Category: Metabolite Pathway / Metabolic

## Description
A triglyceride (TG, triacylglycerol, TAG, or triacylglyceride) is an ester derived from glycerol and three fatty acids. Triglycerides are the main constituents of body fat in humans and other animals, as well as vegetable fat. They are also present in the blood to enable the bidirectional transference of adipose fat and blood glucose from the liver, and are a major component of human skin oils. (Wikipedia) De novo biosynthesis of triglycerides is also known as the phosphatidic acid pathway, and it is mainly associated with the liver and adipose tissue. All membrane-localized enzymes are coloured dark green in the image. First, dihydroxyacetone phosphate (or glycerone phosphate) from glycolysis is used by the cytosolic enzyme glycerol-3-phosphate dehydrogenase [NAD(+)] to synthesize sn-glycerol 3-phosphate. Second, the mitochondrial outer membrane enzyme glycerol-3-phosphate acyltransferase esterifies an acyl-group to the sn-1 position of sn-glycerol 3-phosphate to form 1-acyl-sn-glycerol 3-phosphate (lysophosphatidic acid or LPA). The next three steps are localized to the endoplasmic reticulum membrane. The enzyme 1-acyl-sn-glycerol-3-phosphate acyltransferase converts LPA into phosphatidic acid (1,2-diacyl-sn-glycerol 3-phosphate) by esterifying an acyl-group to the sn-2 position of the glycerol backbone. Next, magnesium-dependent phosphatidate phosphatase catalyzes the conversion of phosphatidic acid into diacylglycerol. Last, the enzyme diacylglycerol O-acyltransferase synthesizes triacylglycerol from diacylglycerol and a fatty acyl-CoA.

## Proteins
Glycerol-3-phosphate acyltransferase 1, mitochondrial (GPAM, Q9HCL2); Glycerol-3-phosphate dehydrogenase [NAD(+)], cytoplasmic (GPD1, P21695); 1-acyl-sn-glycerol-3-phosphate acyltransferase alpha (AGPAT1, Q99943); Diacylglycerol O-acyltransferase 1 (DGAT1, O75907); Phosphatidate phosphatase LPIN1 (LPIN1, Q14693)

## Metabolites
Coenzyme A; DG(20:2(11Z,14Z)/15:0/0:0); Dihydroxyacetone phosphate; Eicosadienoyl-CoA; Eicosatetraenoyl-CoA; Glycerol 3-phosphate; Hydrogen Ion; LPA(20:2(11Z,14Z)/0:0); NAD; NADH; PA(20:2(11Z,14Z)/15:0); Pentadecanoyl-CoA; Phosphate; TG(20:2(11Z,14Z)/15:0/20:4(8Z,11Z,14Z,17Z)); Water

## Steps
1. NADH + Dihydroxyacetone phosphate + Hydrogen Ion => NAD + Glycerol 3-phosphate; catalyst: Glycerol-3-phosphate dehydrogenase [NAD(+)], cytoplasmic (GPD1)
2. Eicosadienoyl-CoA + Glycerol 3-phosphate => Coenzyme A + LPA(20:2(11Z,14Z)/0:0); catalyst: Glycerol-3-phosphate acyltransferase 1, mitochondrial (GPAM)
3. Pentadecanoyl-CoA + LPA(20:2(11Z,14Z)/0:0) => Coenzyme A + PA(20:2(11Z,14Z)/15:0); catalyst: 1-acyl-sn-glycerol-3-phosphate acyltransferase alpha (AGPAT1)
4. PA(20:2(11Z,14Z)/15:0) + Water => DG(20:2(11Z,14Z)/15:0/0:0) + Phosphate; catalyst: Phosphatidate phosphatase LPIN1 (LPIN1)
5. DG(20:2(11Z,14Z)/15:0/0:0) + Eicosatetraenoyl-CoA => Coenzyme A + TG(20:2(11Z,14Z)/15:0/20:4(8Z,11Z,14Z,17Z)); catalyst: Diacylglycerol O-acyltransferase 1 (DGAT1)

## Linked pathways
Glycolysis via Dihydroxyacetone phosphate

## References
PMID 18238778, PMID 21873652, PMID 16214399, PMID 8944226, PMID 24549054, PMID 7772607, PMID 14702039, PMID 17974005